Propanoate metabolism in Bifidobacteriaceae bacterium NR044
Subsystem of 2676752.3 (emmamglass/bacterialvaginosis_interactions), a genome-scale metabolic model of Bifidobacteriaceae bacterium NR044. It holds 4 reactions and 4 genes.
The model file names no subsystems; reactions are grouped by the subsystem or pathway that their identifiers have in BiGG, VMH, KEGG or MetaCyc, so a group may be only a fragment of its pathway.
Gene identifiers with a prefix, such as gva:HMPREF0424_0623, appear to be sequence matches in KEGG and can belong to other species.

- Propionate + ATP ⇌ Propionyl phosphate + ADP in the cytosol. ATP:propanoate phosphotransferase (EC 2.7.2.1, 2.7.2.15), encoded by gva:HMPREF0424_0623.
- Phosphate + Propionyl-CoA ⇌ CoA + Propionyl phosphate in the cytosol. PTAALT-RXN (EC 2.3.1.-, 2.3.1.222, 2.3.1.8), encoded by gva:HMPREF0424_0624.
- 2-Hydroxybutyrate + NAD ⇌ 2-Oxobutyrate + NADH + H+ in the cytosol. 2-Hydroxybutyrate:NAD+ oxidoreductase (EC 1.1.1.27), encoded by gva:HMPREF0424_0663.
- CoA + 2-Oxobutyrate ⇌ Propionyl-CoA + Formate in the cytosol. 2-Oxobutanoate formate lyase (EC 2.3.1.-, 2.3.1.54), encoded by gvg:HMPREF0421_20633.